lane122s000603_bin.3.o (franciscozorrilla/soil_auxo): Nucleotide Metabolism
Organism: an organism or community that the file does not name
5 reactions and 3 genes.
The model file names no subsystems; reactions are grouped by the subsystem or pathway that their identifiers have in BiGG, VMH, KEGG or MetaCyc, so a group may be only a fragment of its pathway.

reaction | equation | compartment | EC | gene rule | PMID
ADK2: Adenylate kinase (Inorganic triphosphate) | AMP + Inorganic triphosphate <-> ADP + Diphosphate | cytosol | 2.7.4.3 | k141_198756_flag_1_multi_1_0000_len_2997_1 or k141_302213_flag_1_multi_1_0000_len_2648_3 | -
DADNK_1: Deoxyadenosine kinase | ATP + Deoxyadenosine -> ADP + DAMP + H+ | cytosol | - | - | -
MCSNAH: 5-Methylcytosine aminohydrolase | 5-Methylcytosine + H2O + H+ -> Ammonium + Thymine | cytosol | 3.5.4.1 | k141_199303_flag_1_multi_2_0000_len_2205_3 | -
PUNP1_1: Purine-nucleoside phosphorylase (Adenosine) | Adenosine + Phosphate <-> Adenine + Alpha-D-Ribose 1-phosphate | cytosol | - | - | -
DHORD6: Dihydoorotic acid dehydrogenase NAD | (S)-Dihydroorotate + NAD+ -> H+ + NADH + Orotate | cytosol | - | - | -